Transport in Prevotella albensis DSM 11370 JCM 12258
Subsystem of EMBL GEMs Prevotella albensis DSM 11370 JCM 12258, a genome-scale metabolic model of Prevotella albensis DSM 11370 JCM 12258. It holds 54 reactions and 29 genes.
The model file names no subsystems; reactions are grouped by the subsystem or pathway that their identifiers have in BiGG, VMH, KEGG or MetaCyc, so a group may be only a fragment of its pathway.

1. L arabinitol transport via passive diffusion (ABTt_1)
   L Arabinitol [extracellular space] ⇌ L Arabinitol [cytosol]

2. Adenosine transport in via proton symport (ADNt2)
   Adenosine [extracellular space] + H+ [extracellular space] → Adenosine [cytosol] + H+ [cytosol]
   Genes: WP_024990037.1

3. L-arabinose transport via proton symport (ARBt2r)
   L-Arabinose [extracellular space] + H+ [extracellular space] ⇌ L-Arabinose [cytosol] + H+ [cytosol]
   Genes: WP_024989960.1

4. Calcium efflux  via ABC system (CA2abc1), EC 3.6.3, 3.6.3.8
   ATP [cytosol] + Calcium [cytosol] + H2O [cytosol] → ADP [cytosol] + H+ [cytosol] + Phosphate [cytosol] + Calcium [extracellular space]
   Genes: WP_027452452.1

5. Cadmium transport out via ABC system (CD2abc1), EC 3.6.3.46
   ATP [cytosol] + Cadmium [cytosol] + H2O [cytosol] → ADP [cytosol] + H+ [cytosol] + Phosphate [cytosol] + Cadmium [extracellular space]
   Genes: WP_027452457.1

6. Citrulline reversible transport via proton symport (CITRt2r)
   H+ [extracellular space] + L-Citrulline [extracellular space] ⇌ L-Citrulline [cytosol] + H+ [cytosol]

7. Citrate transport in via Ni complex (CITt12)
   Citrate [extracellular space] + H+ [extracellular space] + Nickel [extracellular space] → Citrate [cytosol] + H+ [cytosol] + Nickel [cytosol]

8. Chromate transport out via proton antiport (CRO4t3)
   H+ [extracellular space] + Chromate [cytosol] → H+ [cytosol] + Chromate [extracellular space]
   Genes: WP_024989522.1 or WP_027452588.1

9. Copper export via ATPase (Cut1), EC 3.6.3.4
   ATP [cytosol] + Cu2+ [cytosol] + H2O [cytosol] → ADP [cytosol] + H+ [cytosol] + Phosphate [cytosol] + Cu2+ [extracellular space]
   Genes: WP_027452252.1

10. Cys Gly transport in via symport (CYSGLYt2ir)
   Cys-Gly [extracellular space] + H+ [extracellular space] → Cys-Gly [cytosol] + H+ [cytosol]

11. L cystine transport via ABC system (CYSTabc)
   ATP [cytosol] + H2O [cytosol] + L-Cystathionine [extracellular space] → ADP [cytosol] + L-Cystathionine [cytosol] + H+ [cytosol] + Phosphate [cytosol]

12. Cytidine transport in via proton symport (CYTDt2)
   Cytidine [extracellular space] + H+ [extracellular space] → Cytidine [cytosol] + H+ [cytosol]
   Genes: WP_024990037.1

13. D-alanine transport via proton symport (DALAt2r)
   D-Alanine [extracellular space] + H+ [extracellular space] ⇌ D-Alanine [cytosol] + H+ [cytosol]
   Genes: WP_024989611.1

14. Dodecanoate transport via proton symport (DDCAt2pp)
   Dodecanoate (n-C12:0) [periplasm] + H+ [periplasm] → Dodecanoate (n-C12:0) [cytosol] + H+ [cytosol]

15. D-serine transport via proton symport (DSERt2)
   H+ [extracellular space] + D-Serine [extracellular space] ⇌ H+ [cytosol] + D-Serine [cytosol]
   Genes: WP_024989611.1

16. Ethanesulfonate transport via ABC system (ETHSabc)
   ATP [cytosol] + H2O [cytosol] + Ethanesulfonate [extracellular space] → ADP [cytosol] + H+ [cytosol] + Phosphate [cytosol] + Ethanesulfonate [cytosol]

17. Iron (II) transport via ABC system (FE2abc)
   ATP [cytosol] + H2O [cytosol] + Fe2+ [extracellular space] → ADP [cytosol] + Fe2+ [cytosol] + H+ [cytosol] + Phosphate [cytosol]
   Genes: WP_024990322.1 or WP_024990356.1

18. Iron  III  dicitrate transport via ABC system (FEDCabc)
   ATP [cytosol] + H2O [cytosol] + 2 Citrate [extracellular space] + Fe3+ [extracellular space] → ADP [cytosol] + 2 Citrate [cytosol] + Fe3+ [cytosol] + H+ [cytosol] + Phosphate [cytosol]
   Genes: WP_027452210.1

19. Glucose 1 phosphate transport via phosphate antiport (G1Pt6_2)
   2 Phosphate [cytosol] + D-Glucose 1-phosphate [extracellular space] → D-Glucose 1-phosphate [cytosol] + 2 Phosphate [extracellular space]

20. D galactose transport in via proton symport (GALt2)
   D-Galactose [extracellular space] + H+ [extracellular space] → D-Galactose [cytosol] + H+ [cytosol]
   Genes: WP_027452482.1

21. Galactitol transport via PEP:Pyr PTS (GALTpts)
   Phosphoenolpyruvate [cytosol] + Galactitol [extracellular space] → Galactitol 1-phosphate [cytosol] + Pyruvate [cytosol]

22. D-galacturonate transport via proton symport, reversible (GALURt2r)
   D-Galacturonate [extracellular space] + H+ [extracellular space] ⇌ D-Galacturonate [cytosol] + H+ [cytosol]
   Genes: WP_024989637.1

23. D-gluconate transport via proton symport, reversible (GLCNt2r)
   D-Gluconate [extracellular space] + H+ [extracellular space] ⇌ D-Gluconate [cytosol] + H+ [cytosol]

24. D-glucuronate transport via proton symport, reversible (GLCURt2r)
   D-Glucuronate [extracellular space] + H+ [extracellular space] ⇌ D-Glucuronate [cytosol] + H+ [cytosol]
   Genes: WP_024989637.1

25. Glucan transport via ATP transporter (GLUCAN2abc)
   ATP [cytosol] + H2O [cytosol] + Beta-1,3/1,4-glucan (Barley, n=6, Glc beta1->3,4 Glc) [extracellular space] → ADP [cytosol] + H+ [cytosol] + Phosphate [cytosol] + Beta-1,3/1,4-glucan (Barley, n=6, Glc beta1->3,4 Glc) [cytosol]

26. Glucan transport via ATP transporter (GLUCANabc)
   ATP [cytosol] + H2O [cytosol] + Beta-1,3/1,4-glucan (Barley, n=4, Glc beta1->3,4 Glc) [extracellular space] → ADP [cytosol] + H+ [cytosol] + Phosphate [cytosol] + Beta-1,3/1,4-glucan (Barley, n=4, Glc beta1->3,4 Glc) [cytosol]

27. Glycine betaine transport via proton symport, reversible (GLYBt2r)
   Glycine betaine [extracellular space] + H+ [extracellular space] ⇌ Glycine betaine [cytosol] + H+ [cytosol]
   Genes: WP_024989635.1

28. Hexadecanoate transport via proton symport (HDCAt2pp)
   H+ [periplasm] + Hexadecanoate (n-C16:0) [periplasm] → H+ [cytosol] + Hexadecanoate (n-C16:0) [cytosol]
   Genes: WP_024990382.1

29. Ydroxyphenylacetate transport in via proton symporter (HPACt2r)
   H+ [extracellular space] + 4-Hydroxyphenylacetate [extracellular space] ⇌ H+ [cytosol] + 4-Hydroxyphenylacetate [cytosol]

30. Inosine transport in via proton symport (INSt2)
   H+ [extracellular space] + Inosine [extracellular space] → H+ [cytosol] + Inosine [cytosol]
   Genes: WP_024990037.1

31. L-leucine transport in via sodium symport (LEUt4rpp)
   L-Leucine [periplasm] + Sodium [periplasm] ⇌ L-Leucine [cytosol] + Sodium [cytosol]

32. Laminoribiose transport via ABC-transporter (LMN2abc)
   ATP [cytosol] + H2O [cytosol] + Laminaribiose [extracellular space] → ADP [cytosol] + H+ [cytosol] + Phosphate [cytosol] + Laminaribiose [cytosol]

33. MALTHPabc
   ATP [cytosol] + H2O [cytosol] + Maltoheptaose [extracellular space] → ADP [cytosol] + H+ [cytosol] + Maltoheptaose [cytosol] + Phosphate [cytosol]

34. MAN1P transport inout via proton symport (MAN1Pt6)
   H+ [extracellular space] + D-Mannose 1-phosphate [extracellular space] ⇌ H+ [cytosol] + D-Mannose 1-phosphate [cytosol]

35. MAN6P transport inout via proton symport (MAN6Pt6)
   H+ [extracellular space] + D-Mannose 6-phosphate [extracellular space] ⇌ H+ [cytosol] + D-Mannose 6-phosphate [cytosol]

36. Magnesium transport via ABC system (MG2abc), EC 3.6.3.2
   ATP [cytosol] + H2O [cytosol] + Magnesium [extracellular space] → ADP [cytosol] + H+ [cytosol] + Magnesium [cytosol] + Phosphate [cytosol]
   Genes: WP_024989058.1

37. Manganese transport via ABC system (MNabc), EC 3.6.3.35
   ATP [cytosol] + H2O [cytosol] + Mn2+ [extracellular space] → ADP [cytosol] + H+ [cytosol] + Mn2+ [cytosol] + Phosphate [cytosol]
   Genes: WP_024990399.1 and WP_024990400.1 and WP_036886121.1

38. Ammonia ireversible transport (periplasm) (NH4tpp_1)
   H+ [periplasm] + Ammonium [periplasm] → H+ [cytosol] + Ammonium [cytosol]
   Genes: WP_024989436.1

39. Nitrite transport in via proton symport, reversible (NO2t2r)
   H+ [extracellular space] + Nitrite [extracellular space] ⇌ H+ [cytosol] + Nitrite [cytosol]

40. O-antigen unit (O5) translocase (OAO5t3pp)
   H+ [periplasm] + Undecaprenyl diphosphate galactose-rhamnose-mannose-abequose-acetyl [cytosol] → H+ [cytosol] + Undecaprenyl diphosphate galactose-rhamnose-mannose-abequose-acetyl [periplasm]

41. O-antigen unit (O5) translocase (OAO5t3ex)
   Undecaprenyl diphosphate galactose-rhamnose-mannose-abequose-acetyl [periplasm] → Undecaprenyl diphosphate galactose-rhamnose-mannose-abequose-acetyl [extracellular space]

42. Octadecanoate transport via proton symport (OCDCAt2pp)
   H+ [periplasm] + Octadecanoate (n-C18:0) [periplasm] → H+ [cytosol] + Octadecanoate (n-C18:0) [cytosol]

43. Ornithine transport in via proton symport (ORNt2)
   H+ [extracellular space] + L Ornithine [extracellular space] → H+ [cytosol] + L Ornithine [cytosol]

44. Pdima translocase (PDIMAT)
   Phthiocerol dimycocerosate A (Mtb) [cytosol] → Phthiocerol dimycocerosate A (Mtb) [extracellular space]

45. Inorganic diphosphatase (sodium translocation) (PPANA)
   H2O [cytosol] + Sodium [cytosol] + Diphosphate [cytosol] → H+ [cytosol] + 2 Phosphate [cytosol] + Sodium [extracellular space]
   Genes: WP_024990646.1

46. Ferredoxin:NAD oxidoreductase ( 2 protons traslocation) (RNF)
   3 H+ [cytosol] + Nicotinamide adenine dinucleotide [cytosol] + Ferredoxin (reduced form 4:2) [cytosol] → Nicotinamide adenine dinucleotide - reduced [cytosol] + 2 H+ [extracellular space] + Ferredoxin (oxidized form 4:2) [cytosol]
   Genes: WP_024989605.1 and WP_024989607.1 and WP_024989608.1 and WP_024989609.1 and WP_027452384.1 and WP_036886068.1

47. Sulfate transport in via proton symport (SO4t2)
   H+ [extracellular space] + Sulfate [extracellular space] → H+ [cytosol] + Sulfate [cytosol]
   Genes: WP_024990093.1 or WP_027452601.1

48. Thymidine transport in via proton symport (THMDt2)
   H+ [extracellular space] + Thymidine [extracellular space] → H+ [cytosol] + Thymidine [cytosol]
   Genes: WP_024990037.1

49. Tetradecanoate transport via proton symport (TTDCAt2)
   H+ [extracellular space] + Tetradecanoate (n-C14:0) [extracellular space] → H+ [cytosol] + Tetradecanoate (n-C14:0) [cytosol]

50. Tetradecanoate transport via proton symport (TTDCAt2pp)
   H+ [periplasm] + Tetradecanoate (n-C14:0) [periplasm] → H+ [cytosol] + Tetradecanoate (n-C14:0) [cytosol]

51. Xylotriose ABC transport (XYL3abc)
   ATP [cytosol] + H2O [cytosol] + Xylotriose [extracellular space] → ADP [cytosol] + H+ [cytosol] + Phosphate [cytosol] + Xylotriose [cytosol]

52. Oligo-xylan ABC transport (XYLANabc)
   ATP [cytosol] + H2O [cytosol] + Xylan (4 backbone units, 1 glcur side chain) [extracellular space] → ADP [cytosol] + H+ [cytosol] + Phosphate [cytosol] + Xylan (4 backbone units, 1 glcur side chain) [cytosol]

53. Xylobiose ABC transport (XYLBabc)
   ATP [cytosol] + H2O [cytosol] + Xylobiose [extracellular space] → ADP [cytosol] + H+ [cytosol] + Phosphate [cytosol] + Xylobiose [cytosol]

54. Zinc transport via ABC system (ZNabc), EC 3.6.3.5
   ATP [cytosol] + H2O [cytosol] + Zinc [extracellular space] → ADP [cytosol] + H+ [cytosol] + Phosphate [cytosol] + Zinc [cytosol]
   Genes: WP_024990399.1 and WP_024990400.1 and WP_036886121.1